VITAMIN A METABOLISM in an organism or community that the file does not name
Subsystem of reduced_model_S5 (LewisLabUCSD/iCHO3K), a genome-scale metabolic model of an organism or community that the file does not name. It holds 14 reactions and 27 genes.

1. NADP-Retinol Dehydrogenase (HMR_6632)
   NADP+ + all-trans-retinol -> H+ + NADPH + all-trans-retinal  (endoplasmic reticulum)
   Genes: Rdh11 or Dhrs9 or Rdh8 or Rdh10 or Rdh12 or Dhrs3

2. RE2651 (RE2651R)
   all-trans-retinal <-> cis-9-retinal  (endoplasmic reticulum)

3. RE1901 (RE1901R)
   h2o + NAD+ + cis-9-retinal <-> 2 H+ + NADH + 9-cis-retinoate  (endoplasmic reticulum)

4. RE2658 (RE2658R)
   retinoate <-> 9-cis-retinoate  (endoplasmic reticulum)

5. Alcohol Dehydrogenase (HMR_6633)
   NAD+ + all-trans-retinol -> H+ + NADH + all-trans-retinal  (endoplasmic reticulum)
   Genes: LOC100762147 or Rdh5 or Adhfe1 or LOC100760372 or LOC100767061 or Adh7 or Adh5 or LOC100767633

6. 13-cis-retinoic acid isomerase (RAI3)
   retinoate <-> 13-cis-retinoate  (cytosol)
   Genes: LOC100766772 or Gstp1

7. RE1903 (RE1903R)
   h2o + NAD+ + cis-13-retinal <-> 2 H+ + NADH + 13-cis-retinoate  (endoplasmic reticulum)

8. RE3050 (RE3050R)
   h2o + NAD+ + cis-13-retinal <-> 2 H+ + NADH + retinoate  (endoplasmic reticulum)

9. HMR_6701
   o2 + H+ + NADPH + retinoate -> h2o + NADP+ + 4 hydroxy retinoic acid  (endoplasmic reticulum)
   Genes: LOC100755549

10. Glucuronosyltransferase (HMR_6705)
   udp-d-glucuronate + 4 hydroxy retinoic acid -> H+ + udp c9h11n2o12p2 + rac-4-hydroxy-4-o-(beta-d-glucuronide)-all-trans-retinoate  (endoplasmic reticulum)
   Genes: LOC100762673 or LOC100751325 or LOC100755423 or LOC100763538 or LOC100762963 or LOC100763430

11. Lecithin retinol acyltransferase (11-cis) (LRAT1)
   phosphatidylcholine + 11-cis-retinol -> lysophosphatidylcholine + fatty acid 11-cis-retinol  (cytosol)
   Genes: Lrat or Awat2 or Dgat1

12. retinyl ester hydrolase (11-cis) (RETH2)
   h2o + fatty acid 11-cis-retinol -> H+ + r total 2 position + 11-cis-retinol  (cytosol)
   Genes: Rpe65

13. Lecithin retinol acyltransferase (9-cis) (LRAT2)
   phosphatidylcholine + 9-cis-retinol -> lysophosphatidylcholine + fatty acid 9-cis-retinol  (cytosol)
   Genes: Awat2 or Dgat1

14. retinyl ester hydrolase (9-cis) (RETH1)
   h2o + fatty acid 9-cis-retinol -> H+ + r total 2 position + 9-cis-retinol  (cytosol)
   Genes: Rpe65